SRR9222417.asm1 (Gibbons-Lab/2021_microbiome_course_data): Transport, Outer Membrane Porin
Organism: an organism or community that the file does not name
83 reactions and 7 genes.
The model file names no subsystems; reactions are grouped by the subsystem or pathway that their identifiers have in BiGG, VMH, KEGG or MetaCyc, so a group may be only a fragment of its pathway.

reaction | equation | compartment | EC | gene rule | PMID
23CAMPtex: 23cAMP transport via diffusion (extracellular to periplasm) | 2',3'-Cyclic AMP [extracellular space] ⇌ 2',3'-Cyclic AMP [periplasm] | several | - | - | -
23CCMPtex: 23cCMP transport via diffusion (extracellular to periplasm) | 2',3'-Cyclic CMP [extracellular space] ⇌ 2',3'-Cyclic CMP [periplasm] | several | - | - | -
23CGMPtex: 23cGMP transport via diffusion (extracellular to periplasm) | 2',3'-Cyclic GMP [extracellular space] ⇌ 2',3'-Cyclic GMP [periplasm] | several | - | - | -
23CUMPtex: 23cUMP transport via diffusion (extracellular to periplasm) | 2',3'-Cyclic UMP [extracellular space] ⇌ 2',3'-Cyclic UMP [periplasm] | several | - | - | -
ABUTtex: 4-aminobutyrate transport via diffusion (extracellular to periplasm) | 4-Aminobutanoate [extracellular space] ⇌ 4-Aminobutanoate [periplasm] | several | - | - | -
ACGAtex: N-Acetyl-D-glucosamine transport via diffusion (extracellular to periplasm) | N-Acetyl-D-glucosamine [extracellular space] ⇌ N-Acetyl-D-glucosamine [periplasm] | several | - | - | -
ACtex: Acetate transport via diffusion (extracellular to periplasm) | Acetate [extracellular space] ⇌ Acetate [periplasm] | several | - | - | -
ADEtex: Adenine transport via diffusion (extracellular to periplasm) | Adenine [extracellular space] ⇌ Adenine [periplasm] | several | - | - | -
AEPtex: AEP transport via diffusion extracellular to periplasm | 2-Aminoethylphosphonate [extracellular space] ⇌ 2-Aminoethylphosphonate [periplasm] | several | - | - | -
ALAALAtex: D-alanyl-D-alanine (DalaDala) transport via diffusion (extracellular to periplasm) | D-Alanyl-D-alanine [extracellular space] ⇌ D-Alanyl-D-alanine [periplasm] | several | - | - | -
ALAtex: L-alanine transport via diffusion (extracellular to periplasm) | L-Alanine [extracellular space] ⇌ L-Alanine [periplasm] | several | - | - | -
ALLtex: Allose transport via diffusion (extracellular to periplasm) | D-Allose [extracellular space] ⇌ D-Allose [periplasm] | several | - | - | -
ANHGMtex: GlcNAc-anhMurNAc transport via diffusion (extracellular to periplasm) | N-Acetyl-D-glucosamine(anhydrous)N-Acetylmuramic acid [extracellular space] ⇌ N-Acetyl-D-glucosamine(anhydrous)N-Acetylmuramic acid [periplasm] | several | - | - | -
ARBTtex: Arbutin transport via diffusion (extracellular to periplasm) | Arbutin [extracellular space] → Arbutin [periplasm] | several | - | - | -
ARGtex: L-arginine transport via diffusion (extracellular to periplasm) | L-Arginine [extracellular space] ⇌ L-Arginine [periplasm] | several | - | - | -
ASNtex: L-asparagine transport via diffusion (extracellular to periplasm) | L-Asparagine [extracellular space] ⇌ L-Asparagine [periplasm] | several | - | - | -
CA2tex: Calcium (Ca+2) transport via diffusion (extracellular to periplasm) | Calcium [extracellular space] ⇌ Calcium [periplasm] | several | 3.6.3.8 | k141_90_48 | -
CD2tex: Cadmium (Cd+2) transport via diffusion (extracellular to periplasm) | Cadmium [extracellular space] ⇌ Cadmium [periplasm] | several | - | - | -
CHTBStex: Chitobiose transport via diffusion (extracellular to periplasm) | N,N'-diacetylchitobiose [extracellular space] ⇌ N,N'-diacetylchitobiose [periplasm] | several | - | - | -
CLBtex: Cellobiose transport transport via diffusion extracellular to periplasm | Cellobiose [extracellular space] ⇌ Cellobiose [periplasm] | several | - | - | -
CMtex: Chloramphenicol transport via diffusion (extracellular to periplasm) | Chloramphenicol [extracellular space] ⇌ Chloramphenicol [periplasm] | several | - | - | -
CO2tex: CO2 transport via diffusion (extracellular to periplasm) | CO2 [extracellular space] ⇌ CO2 [periplasm] | several | - | none (spontaneous) | -
CRNtex: L-carnitine transport via diffusion (extracellular to periplasm) | L-Carnitine [extracellular space] ⇌ L-Carnitine [periplasm] | several | - | - | -
CYTDtex: Cytidine transport via diffusion (extracellular to periplasm) | Cytidine [extracellular space] ⇌ Cytidine [periplasm] | several | - | - | -
DALAtex: D-Alanine transport via diffusion (extracellular to periplasm) | D-Alanine [extracellular space] ⇌ D-Alanine [periplasm] | several | - | - | -
DAMPtex: DAMP transport via diffusion (extracellular to periplasm) | DAMP [extracellular space] ⇌ DAMP [periplasm] | several | - | - | -
DCMPtex: DCMP transport via diffusion (extracellular to periplasm) | DCMP [extracellular space] ⇌ DCMP [periplasm] | several | - | - | -
DDGLCNtex: 2-dehydro-3-deoxy-D-gluconate transport via diffusion (extracellular to periplasm) | 2-Dehydro-3-deoxy-D-gluconate [extracellular space] ⇌ 2-Dehydro-3-deoxy-D-gluconate [periplasm] | several | - | - | -
DTMPtex: DTMP transport via diffusion (extracellular to periplasm) | DTMP [extracellular space] ⇌ DTMP [periplasm] | several | - | - | -
DUMPtex: DUMP transport via diffusion (extracellular to periplasm) | DUMP [extracellular space] ⇌ DUMP [periplasm] | several | - | - | -
FE2tex: Iron (II) transport via diffusion (extracellular to periplasm) | Fe2+ [extracellular space] ⇌ Fe2+ [periplasm] | several | - | k141_80_14 | -
G3PCtex: Glycero-3-phosphocholine transport via diffusion (extracellular to periplasm) | Sn-Glycero-3-phosphocholine [extracellular space] ⇌ Sn-Glycero-3-phosphocholine [periplasm] | several | - | - | -
G3PEtex: Glycero-3-phosphoethanolamine transport via diffusion (extracellular to periplasm) | Sn-Glycero-3-phosphoethanolamine [extracellular space] ⇌ Sn-Glycero-3-phosphoethanolamine [periplasm] | several | - | - | -
G3PGtex: Glycerophoglycerol transport via diffusion (extracellular to periplasm) | Glycerophosphoglycerol [extracellular space] ⇌ Glycerophosphoglycerol [periplasm] | several | - | - | -
G3PItex: Glycero-3-phospho-1-inositol transport via diffusion (extracellular to periplasm) | Sn-Glycero-3-phospho-1-inositol [extracellular space] ⇌ Sn-Glycero-3-phospho-1-inositol [periplasm] | several | - | - | -
G3PStex: Glycerophosphserine transport via diffusion (extracellular to periplasm) | Glycerophosphoserine [extracellular space] ⇌ Glycerophosphoserine [periplasm] | several | - | - | -
GLCURtex: D-glucuronat transport via diffusion (extracellular to periplasm) | D-Glucuronate [extracellular space] ⇌ D-Glucuronate [periplasm] | several | - | - | -
GLNtex: L-glutamine transport via diffusion (extracellular to periplasm) | L-Glutamine [extracellular space] ⇌ L-Glutamine [periplasm] | several | - | - | -
GLYBtex: Glycine betaine transport via diffusion (extracellular to periplasm) | Glycine betaine [extracellular space] ⇌ Glycine betaine [periplasm] | several | - | - | -
GLYC2Ptex: Glycerol-2-phosphate transport via diffusion (extracellular to periplasm) | Glycerol 2-phosphate [extracellular space] ⇌ Glycerol 2-phosphate [periplasm] | several | - | - | -
GSNtex: Guanosine transport via diffusion (extracellular to periplasm) | Guanosine [extracellular space] ⇌ Guanosine [periplasm] | several | - | - | -
H2Otex: H2O transport via diffusion (extracellular to periplasm) | H2O [extracellular space] ⇌ H2O [periplasm] | several | - | none (spontaneous) | -
H2Stex: H2s transport via diffusion (extracellular to periplasm) | Hydrogen sulfide [extracellular space] ⇌ Hydrogen sulfide [periplasm] | several | - | - | -
H2tex: Hydrogen transport via diffusion (extracellular to periplasm) | Hydrogen [extracellular space] ⇌ Hydrogen [periplasm] | several | - | k141_0_102 and k141_0_103 and k141_0_111 | -
HG2tex: Mercury (Hg+2) transport via diffusion (extracellular to periplasm) | Mercury charged 2 [extracellular space] ⇌ Mercury charged 2 [periplasm] | several | - | - | -
HIStex: L-histidine transport via diffusion (extracellular to periplasm) | L-Histidine [extracellular space] ⇌ L-Histidine [periplasm] | several | - | - | -
INSTtex: Inositol transport via diffusion (extracellular to periplasm) | Myo-Inositol [extracellular space] ⇌ Myo-Inositol [periplasm] | several | - | - | -
LALALGLUtex: L-alanyl-L-glutamate transport via diffusion (extracellular to periplasm) | L-alanine-L-glutamate [extracellular space] ⇌ L-alanine-L-glutamate [periplasm] | several | - | - | -
LCTStex: Lactose transport via diffusion (extracellular to periplasm) | Lactose [extracellular space] ⇌ Lactose [periplasm] | several | - | - | -
LYStex: L-lysine transport via diffusion (extracellular to periplasm) | L-Lysine [extracellular space] ⇌ L-Lysine [periplasm] | several | - | - | -
MANGLYCtex: 2-O-alpha-mannosyl-D-glycerate transport via diffusion (extracellular to periplasm) | 2(alpha-D-Mannosyl)-D-glycerate [extracellular space] ⇌ 2(alpha-D-Mannosyl)-D-glycerate [periplasm] | several | - | - | -
MANtex: D-mannose transport via diffusion (extracellular to periplasm) | D-Mannose [extracellular space] ⇌ D-Mannose [periplasm] | several | - | - | -
MEOHtex: Methanol transport via diffusion (extracellular to periplasm) | Methanol [extracellular space] ⇌ Methanol [periplasm] | several | - | none (spontaneous) | -
METDtex: D-methionine transport via diffusion (extracellular to periplasm) | D-Methionine [extracellular space] ⇌ D-Methionine [periplasm] | several | - | - | -
MG2tex: Magnesium (Mg+2) transport via diffusion (extracellular to periplasm) | Magnesium [extracellular space] ⇌ Magnesium [periplasm] | several | - | k141_83_191 | -
NH4tex: Ammonia transport via diffusion (extracellular to periplasm) | Ammonium [extracellular space] ⇌ Ammonium [periplasm] | several | - | none (spontaneous) | -
NI2tex: Nickel transport via diffusion (extracellular to periplasm) | Nickel [extracellular space] ⇌ Nickel [periplasm] | several | - | - | -
NMNtex: NMN transport via diffusion (extracellular to periplasm) | NMN [extracellular space] ⇌ NMN [periplasm] | several | - | - | -
NO2tex: Nitrite transport via diffusion (extracellular to periplasm) | Nitrite [extracellular space] ⇌ Nitrite [periplasm] | several | - | - | -
NO3tex: Nitrate transport via diffusion (extracellular to periplasm) | Nitrate [extracellular space] ⇌ Nitrate [periplasm] | several | - | - | -
O2tex: Oxygen transport via diffusion (extracellular to periplasm) | O2 [extracellular space] ⇌ O2 [periplasm] | several | - | none (spontaneous) | -
ORNtex: Ornithine transport via diffusion (extracellular to periplasm) | Ornithine [extracellular space] ⇌ Ornithine [periplasm] | several | - | - | -
PACALDtex: Phenethylacetaldehyde transport via diffusion (extracellular to periplasm) | Phenylacetaldehyde [extracellular space] ⇌ Phenylacetaldehyde [periplasm] | several | - | - | -
PEAMNtex: Phenethylamine transport via diffusion (extracellular to periplasm) | Phenethylamine [extracellular space] ⇌ Phenethylamine [periplasm] | several | - | - | -
PROGLYtex: L-Prolinylglycine transport via diffusion (extracellular to periplasm) | L-Prolinylglycine [extracellular space] ⇌ L-Prolinylglycine [periplasm] | several | - | - | -
PROtex: L-proline transport via diffusion (extracellular to periplasm) | L-Proline [extracellular space] ⇌ L-Proline [periplasm] | several | - | - | -
PSURItex: Pseudouridine transport via diffusion (extracellular to periplasm) | Pseudouridine [extracellular space] ⇌ Pseudouridine [periplasm] | several | - | - | -
PTRCtex: Putrescine transport via diffusion (extracellular to periplasm) | Putrescine [extracellular space] ⇌ Putrescine [periplasm] | several | - | - | -
R5Ptex: Ribose 5-phosphate transport via diffusion (extracellular to periplasm) | Alpha-D-Ribose 5-phosphate [extracellular space] ⇌ Alpha-D-Ribose 5-phosphate [periplasm] | several | - | - | -
RAFFtex: Raffinose transport transport via diffusion extracellular to periplasm | Raffinose [extracellular space] ⇌ Raffinose [periplasm] | several | - | - | -
SELtex: Selenate transport via diffusion (extracellular to periplasm) | Selenate [extracellular space] ⇌ Selenate [periplasm] | several | - | - | -
SLNTtex: Selenite transport via diffusion (extracellular to periplasm) | Selenite [extracellular space] ⇌ Selenite [periplasm] | several | - | - | -
SO3tex: Sulfite transport via diffusion (extracellular to periplasm) | Sulfite [extracellular space] ⇌ Sulfite [periplasm] | several | - | - | -
SO4tex: Sulfate transport via diffusion (extracellular to periplasm) | Sulfate [extracellular space] ⇌ Sulfate [periplasm] | several | - | k141_46_33 | -
SUCRtex: Sucrose transport transport via diffusion (extracellular to periplasm) | Sucrose [extracellular space] ⇌ Sucrose [periplasm] | several | - | - | -
TAGtex: D Tagatose transport via diffusion extracellular to periplasm | D-Tagatose [extracellular space] ⇌ D-Tagatose [periplasm] | several | - | - | -
TETtex: Tetrathionate transport via diffusion extracellular to periplasm | Tetrathionate [extracellular space] ⇌ Tetrathionate [periplasm] | several | - | - | -
THRPtex: Phospho-L-threonine transport via diffusion (extracellular to periplasm) | L-Threonine O-3-phosphate [extracellular space] ⇌ L-Threonine O-3-phosphate [periplasm] | several | - | - | -
TREtex: Trehalose transport via diffusion (extracellular to periplasm) | Trehalose [extracellular space] ⇌ Trehalose [periplasm] | several | - | - | -
UDPGtex: UDPglucose transport via diffusion (extracellular to periplasm) | UDPglucose [extracellular space] ⇌ UDPglucose [periplasm] | several | - | - | -
URATEtex: Uric acid transport | Urate [extracellular space] ⇌ Urate [periplasm] | several | - | - | -
URAtex: Uracil transport via diffusion (extracellular to periplasm) | Uracil [extracellular space] ⇌ Uracil [periplasm] | several | - | - | -
XYLtex: D-xylose transport via diffusion (extracellular to periplasm) | D-Xylose [extracellular space] ⇌ D-Xylose [periplasm] | several | - | - | -

Genes: k141_90_48, k141_80_14, k141_0_102, k141_0_103, k141_0_111, k141_83_191, k141_46_33